One subsystem of modelPP_PHO (edkerk/pcSecYeastSpecies), a genome-scale metabolic model of Komagataella phaffii GS115: 6 reactions.
The model file names no subsystems; reactions are grouped by the subsystem or pathway that their identifiers have in BiGG, VMH, KEGG or MetaCyc, so a group may be only a fragment of its pathway.

1. Quinolinate Synthase (Eukaryotic)
   2-Amino-3-carboxymuconate semialdehyde => H2O + H+ + Quinolinate  (cytoplasm)

2. 5-Hydroxyindoleacetaldehyde:oxygen oxidoreductase, EC 1.2.3.1
   H2O + Oxygen + 5-Hydroxyindoleacetaldehyde => H+ + H2O2 + 5-Hydroxyindoleacetate  (cytoplasm)

3. picolinic acid decarboxylase, EC 4.1.1.45
   H+ + 2-Amino-3-carboxymuconate semialdehyde => CO2 + 2-Aminomuconate semialdehyde  (cytoplasm)

4. aminomuconate-semialdehyde dehydrogenase, EC 1.2.1.32
   H2O + NAD+ + 2-Aminomuconate semialdehyde => 2 H+ + NADH + 2-Aminomuconate  (cytoplasm)

5. 2-aminomuconate reductase, EC 1.5.1.-
   H2O + H+ + NADH + 2-Aminomuconate => Ammonium + NAD+ + 2-Oxoadipate  (cytoplasm)

6. L-tryptophan:oxygen 2-oxidoreductase (decarboxylating), EC 1.4.3.2
   Oxygen + L-Tryptophan => H2O + CO2 + Indole-3-acetamide  (cytoplasm)

Subsystem: Tryptophan metabolism